Metabolic pathways - Pseudomonas canadensis (part 5 of 9)
KEGG pathway pcaa01100
Organism: Pseudomonas canadensis (Prokaryotes > Bacteria > other Gammaproteobacteria > Pseudomonas)
Projected from a reference pathway through KEGG orthologs, so not all of it need apply to this organism.

Methionine biosynthesis, aspartate => homoserine => methionine (module M00017, partly present):
9. L-Homocysteine <=> L-Methionine. 5-Methyltetrahydrofolate + L-Homocysteine <=> Tetrahydrofolate + L-Methionine (R00946, EC 2.1.1.13). Catalysed by 5-methyltetrahydrofolate--homocysteine methyltransferase: metH (V6L78_21145). Alternatively: 5-Methyltetrahydropteroyltri-L-glutamate + L-Homocysteine <=> Tetrahydropteroyltri-L-glutamate + L-Methionine (R04405, EC 2.1.1.14). Catalysed by 5-methyltetrahydropteroyltriglutamate--homocysteine methyltransferase: V6L78_13380.

Reductive citrate cycle (Arnon-Buchanan cycle) (module M00173, partly present):
1. Acetyl-CoA <=> Pyruvate. Reaction R01196 or R10866. No gene is listed for this step.
2. Pyruvate <=> Phosphoenolpyruvate. ATP + Pyruvate + H2O <=> AMP + Phosphoenolpyruvate + Orthophosphate (R00199, EC 2.7.9.2). Catalysed by pyruvate, water dikinase: ppsA (V6L78_11395).
3. Phosphoenolpyruvate <=> Oxaloacetate. Orthophosphate + Oxaloacetate <=> H2O + Phosphoenolpyruvate + CO2 (R00345, EC 4.1.1.31). Catalysed by phosphoenolpyruvate carboxylase: ppc (V6L78_28495).
Alternative to steps 2-3: Pyruvate <=> Oxaloacetate. ATP + Pyruvate + HCO3- <=> ADP + Orthophosphate + Oxaloacetate (R00344, EC 6.4.1.1). Catalysed by pyruvate carboxylase subunit A: V6L78_03650; pyruvate carboxylase subunit B: oadA (V6L78_03655).
4. Oxaloacetate <=> (S)-Malate. Reaction R00342. No gene is listed for this step.
5. (S)-Malate <=> Fumarate. Reaction R01082 (V6L78_09690, V6L78_13245, V6L78_30205), as in step 9 of module M00009.
6. Fumarate <=> Succinate. Reaction R02164 (sdhA, V6L78_25050, sdhC, sdhD), as in step 8 of module M00009.
7. Succinate <=> Succinyl-CoA. Reaction R00405 (sucD, sucC), as in step 7 of module M00009.
8. Succinyl-CoA <=> 2-Oxoglutarate. Reaction R01197. No gene is listed for this step.
9. 2-Oxoglutarate <=> Isocitrate. Reaction R00267 (V6L78_15900, icd), as in step 3 of module M00009.
10. Isocitrate <=> cis-Aconitate. Reaction R01900 (acnB, acnA), as in step 2 of module M00009.
11. cis-Aconitate <=> Citrate. Reaction R01325 (acnB, acnA), as in step 2 of module M00009.
12. Citrate <=> (3S)-Citryl-CoA. Reaction R01322. No gene is listed for this step.
13. (3S)-Citryl-CoA <=> Oxaloacetate + Acetyl-CoA. Reaction R00354. No gene is listed for this step.

C5 isoprenoid biosynthesis, non-mevalonate pathway (module M00096, partly present):
1. D-Glyceraldehyde 3-phosphate + Pyruvate <=> 1-Deoxy-D-xylulose 5-phosphate. Pyruvate + D-Glyceraldehyde 3-phosphate <=> 1-Deoxy-D-xylulose 5-phosphate + CO2 (R05636, EC 2.2.1.7). Catalysed by 1-deoxy-D-xylulose-5-phosphate synthase: dxs (V6L78_06880).
2. 1-Deoxy-D-xylulose 5-phosphate <=> 2-C-Methyl-D-erythritol 4-phosphate. 2-C-Methyl-D-erythritol 4-phosphate + NADP+ <=> 1-Deoxy-D-xylulose 5-phosphate + NADPH + H+ (R05688, EC 1.1.1.267). Catalysed by 1-deoxy-D-xylulose-5-phosphate reductoisomerase: ispC (V6L78_28000).
3. 2-C-Methyl-D-erythritol 4-phosphate <=> 4-(Cytidine 5'-diphospho)-2-C-methyl-D-erythritol. 2-C-Methyl-D-erythritol 4-phosphate + CTP <=> 4-(Cytidine 5'-diphospho)-2-C-methyl-D-erythritol + Diphosphate (R05633, EC 2.7.7.60). Catalysed by 2-C-methyl-D-erythritol 4-phosphate cytidylyltransferase: ispD (V6L78_27920).
4. 4-(Cytidine 5'-diphospho)-2-C-methyl-D-erythritol <=> 2-Phospho-4-(cytidine 5'-diphospho)-2-C-methyl-D-erythritol. 4-(Cytidine 5'-diphospho)-2-C-methyl-D-erythritol + ATP <=> 2-Phospho-4-(cytidine 5'-diphospho)-2-C-methyl-D-erythritol + ADP (R05634, EC 2.7.1.148). Catalysed by 4-diphosphocytidyl-2-C-methyl-D-erythritol kinase: ispE (V6L78_30965).
5. 2-Phospho-4-(cytidine 5'-diphospho)-2-C-methyl-D-erythritol <=> 2-C-Methyl-D-erythritol 2,4-cyclodiphosphate. 2-Phospho-4-(cytidine 5'-diphospho)-2-C-methyl-D-erythritol <=> 2-C-Methyl-D-erythritol 2,4-cyclodiphosphate + CMP (R05637, EC 4.6.1.12). Catalysed by 2-C-methyl-D-erythritol 2,4-cyclodiphosphate synthase: ispF (V6L78_27900).
6. 2-C-Methyl-D-erythritol 2,4-cyclodiphosphate <=> 1-Hydroxy-2-methyl-2-butenyl 4-diphosphate. 2-C-Methyl-D-erythritol 2,4-cyclodiphosphate + 2 Reduced ferredoxin <=> 1-Hydroxy-2-methyl-2-butenyl 4-diphosphate + H2O + 2 Oxidized ferredoxin (R08689, EC 1.17.7.1). Catalysed by (E)-4-hydroxy-3-methylbut-2-enyl-diphosphate synthase: ispG (V6L78_09160). Alternatively: 1-Hydroxy-2-methyl-2-butenyl 4-diphosphate + H2O + Oxidized flavodoxin <=> 2-C-Methyl-D-erythritol 2,4-cyclodiphosphate + Reduced flavodoxin (R10859, EC 1.17.7.3). Catalysed by (E)-4-hydroxy-3-methylbut-2-enyl-diphosphate synthase: ispG.
7. 1-Hydroxy-2-methyl-2-butenyl 4-diphosphate <=> Isopentenyl diphosphate. 1-Hydroxy-2-methyl-2-butenyl 4-diphosphate + 2 Reduced ferredoxin + 2 H+ <=> Isopentenyl diphosphate + 2 Oxidized ferredoxin + H2O (R05884, EC 1.17.7.4). Catalysed by 4-hydroxy-3-methylbut-2-en-1-yl diphosphate reductase: ispH (V6L78_30775).
8. Isopentenyl diphosphate <=> Dimethylallyl diphosphate. Reaction R01123. No gene is listed for this step.

Pimeloyl-ACP biosynthesis, BioC-BioH pathway, malonyl-ACP => pimeloyl-ACP (module M00572, partly present):
1. Malonyl-[acyl-carrier protein] <=> Malonyl-[acp] methyl ester. S-Adenosyl-L-methionine + Malonyl-[acyl-carrier protein] <=> S-Adenosyl-L-homocysteine + Malonyl-[acp] methyl ester (R09543, EC 2.1.1.197). Catalysed by malonyl-CoA O-methyltransferase: bioC (V6L78_05950).
2. Malonyl-[acp] methyl ester <=> 3-Ketoglutaryl-[acp] methyl ester. Malonyl-[acp] methyl ester + Malonyl-[acyl-carrier protein] <=> 3-Ketoglutaryl-[acp] methyl ester + CO2 + Acyl-carrier protein (R10115, EC 2.3.1.179, 2.3.1.41). Catalysed by 3-oxoacyl-[acyl-carrier-protein] synthase I: V6L78_01240, fabB; 3-oxoacyl-[acyl-carrier-protein] synthase II: V6L78_01255, fabF.
3. 3-Ketoglutaryl-[acp] methyl ester <=> 3-Hydroxyglutaryl-[acp] methyl ester. 3-Ketoglutaryl-[acp] methyl ester + NADPH + H+ <=> 3-Hydroxyglutaryl-[acp] methyl ester + NADP+ (R10116, EC 1.1.1.100). Catalysed by 3-oxoacyl-[acyl-carrier protein] reductase: V6L78_00140, V6L78_01250, fabG, V6L78_11265, V6L78_14480, V6L78_17225, V6L78_23560, V6L78_29210, V6L78_29215.
4. 3-Hydroxyglutaryl-[acp] methyl ester <=> Enoylglutaryl-[acp] methyl ester. 3-Hydroxyglutaryl-[acp] methyl ester <=> Enoylglutaryl-[acp] methyl ester + H2O (R10117, EC 4.2.1.59). Catalysed by 3-hydroxyacyl-[acyl-carrier-protein] dehydratase: fabZ.
5. Enoylglutaryl-[acp] methyl ester <=> Glutaryl-[acp] methyl ester. Reaction R10118. No gene is listed for this step.
6. Glutaryl-[acp] methyl ester <=> 3-Ketopimeloyl-[acp] methyl ester. Glutaryl-[acp] methyl ester + Malonyl-[acyl-carrier protein] <=> 3-Ketopimeloyl-[acp] methyl ester + CO2 + Acyl-carrier protein (R10119, EC 2.3.1.179, 2.3.1.41). Catalysed by 3-oxoacyl-[acyl-carrier-protein] synthase I: V6L78_01240, fabB; 3-oxoacyl-[acyl-carrier-protein] synthase II: V6L78_01255, fabF.
7. 3-Ketopimeloyl-[acp] methyl ester <=> 3-Hydroxypimeloyl-[acp] methyl ester. 3-Ketopimeloyl-[acp] methyl ester + NADPH + H+ <=> 3-Hydroxypimeloyl-[acp] methyl ester + NADP+ (R10120, EC 1.1.1.100). Catalysed by 3-oxoacyl-[acyl-carrier protein] reductase: V6L78_00140, V6L78_01250, fabG, V6L78_11265, V6L78_14480, V6L78_17225, V6L78_23560, V6L78_29210, V6L78_29215.
8. 3-Hydroxypimeloyl-[acp] methyl ester <=> Enoylpimeloyl-[acp] methyl ester. 3-Hydroxypimeloyl-[acp] methyl ester <=> Enoylpimeloyl-[acp] methyl ester + H2O (R10121, EC 4.2.1.59). Catalysed by 3-hydroxyacyl-[acyl-carrier-protein] dehydratase: fabZ.
9. Enoylpimeloyl-[acp] methyl ester <=> Pimeloyl-[acyl-carrier protein] methyl ester. Reaction R10122. No gene is listed for this step.
10. Pimeloyl-[acyl-carrier protein] methyl ester <=> Pimeloyl-[acyl-carrier protein]. Pimeloyl-[acyl-carrier protein] methyl ester + H2O <=> Pimeloyl-[acyl-carrier protein] + Methanol (R09725, EC 3.1.1.85). Catalysed by pimeloyl-[acyl-carrier protein] methyl ester esterase: V6L78_05945.

Thiamine biosynthesis, prokaryotes, AIR (+ DXP/glycine) => TMP/TPP (module M00895, partly present):
1. Sulfur-carrier protein <=> Adenylyl-[sulfur-carrier protein]. Reaction R07459. No gene is listed for this step.
2. Adenylyl-[sulfur-carrier protein] <=> Thiocarboxy-[sulfur-carrier protein]. [Enzyme]-S-sulfanylcysteine + Adenylyl-[sulfur-carrier protein] + Reduced acceptor <=> AMP + Thiocarboxy-[sulfur-carrier protein] + [Enzyme]-cysteine + Acceptor (R07461, EC 2.8.1.4). Catalysed by tRNA uracil 4-sulfurtransferase: thiI (V6L78_01630).
3. New starting compound: Glycine <=> Iminoglycine. Glycine + Oxygen <=> Iminoglycine + Hydrogen peroxide (R07463, EC 1.4.3.19). Catalysed by glycine oxidase: thiO (V6L78_30745).
4. 1-Deoxy-D-xylulose 5-phosphate + Iminoglycine + Thiocarboxy-[sulfur-carrier protein] <=> 2-[(2R,5Z)-2-Carboxy-4-methylthiazol-5(2H)-ylidene]ethyl phosphate. 1-Deoxy-D-xylulose 5-phosphate + Iminoglycine + Thiocarboxy-[sulfur-carrier protein] <=> 2-[(2R,5Z)-2-Carboxy-4-methylthiazol-5(2H)-ylidene]ethyl phosphate + Sulfur-carrier protein + 2 H2O (R10247, EC 2.8.1.10). Catalysed by thiazole synthase: V6L78_05150.
5. 2-[(2R,5Z)-2-Carboxy-4-methylthiazol-5(2H)-ylidene]ethyl phosphate <=> 2-(2-Carboxy-4-methylthiazol-5-yl)ethyl phosphate. Reaction R09977. No gene is listed for this step.
6. New starting compound: Aminoimidazole ribotide <=> 4-Amino-2-methyl-5-(phosphooxymethyl)pyrimidine. Aminoimidazole ribotide + S-Adenosyl-L-methionine <=> 4-Amino-2-methyl-5-(phosphooxymethyl)pyrimidine + 5'-Deoxyadenosine + L-Methionine + Formate + CO (R03472, EC 4.1.99.17). Catalysed by phosphomethylpyrimidine synthase: thiC (V6L78_00925).
7. 4-Amino-2-methyl-5-(phosphooxymethyl)pyrimidine <=> 4-Amino-5-hydroxymethyl-2-methylpyrimidine diphosphate. ATP + 4-Amino-2-methyl-5-(phosphooxymethyl)pyrimidine <=> ADP + 4-Amino-5-hydroxymethyl-2-methylpyrimidine diphosphate (R04509, EC 2.7.4.7). Catalysed by hydroxymethylpyrimidine/phosphomethylpyrimidine kinase: V6L78_07265.
8. 4-Amino-5-hydroxymethyl-2-methylpyrimidine diphosphate + 2-(2-Carboxy-4-methylthiazol-5-yl)ethyl phosphate <=> Thiamin monophosphate. 4-Amino-5-hydroxymethyl-2-methylpyrimidine diphosphate + 2-(2-Carboxy-4-methylthiazol-5-yl)ethyl phosphate <=> Thiamin monophosphate + Diphosphate + CO2 (R10712, EC 2.5.1.3). Catalysed by thiamine-phosphate pyrophosphorylase: thiE (V6L78_07260).
9. Thiamin monophosphate <=> Thiamin diphosphate. ATP + Thiamin monophosphate <=> ADP + Thiamin diphosphate (R00617, EC 2.7.4.16). Catalysed by thiamine-monophosphate kinase: thiL (V6L78_06850).

De novo pyrimidine biosynthesis, glutamine (+ PRPP) => UMP (module M00051, partly present):
1. L-Glutamine <=> Carbamoyl phosphate. 2 ATP + L-Glutamine + HCO3- + H2O <=> 2 ADP + Orthophosphate + L-Glutamate + Carbamoyl phosphate (R00575, EC 6.3.5.5). Catalysed by carbamoyl-phosphate synthase large subunit: carB (V6L78_08175); carbamoyl-phosphate synthase small subunit: carA (V6L78_08170).
2. Carbamoyl phosphate <=> N-Carbamoyl-L-aspartate. Carbamoyl phosphate + L-Aspartate <=> Orthophosphate + N-Carbamoyl-L-aspartate (R01397, EC 2.1.3.2). Catalysed by aspartate carbamoyltransferase catalytic subunit: V6L78_05225.
3. N-Carbamoyl-L-aspartate <=> (S)-Dihydroorotate. (S)-Dihydroorotate + H2O <=> N-Carbamoyl-L-aspartate (R01993, EC 3.5.2.3). Catalysed by dihydroorotase: V6L78_03530, V6L78_05220, pyrC (V6L78_28855).
4. (S)-Dihydroorotate <=> Orotate. (S)-Dihydroorotate + Quinone <=> Orotate + Hydroquinone (R01868, EC 1.3.5.2). Catalysed by dihydroorotate dehydrogenase: V6L78_11480.
5. Orotate + 5-Phospho-alpha-D-ribose 1-diphosphate <=> Orotidine 5'-phosphate. Orotidine 5'-phosphate + Diphosphate <=> Orotate + 5-Phospho-alpha-D-ribose 1-diphosphate (R01870, EC 2.4.2.10). Catalysed by orotate phosphoribosyltransferase: pyrE (V6L78_04070).
6. Orotidine 5'-phosphate <=> UMP. Orotidine 5'-phosphate <=> UMP + CO2 (R00965, EC 4.1.1.23). Catalysed by orotidine-5'-phosphate decarboxylase: pyrF (V6L78_24885).

Lysine degradation, bacteria, L-lysine => D-lysine => succinate (module M00960, partly present):
1. L-Lysine <=> D-Lysine (R00460, EC 5.1.1.10). Catalysed by amino-acid racemase: V6L78_18580.
2. D-Lysine <=> 6-Amino-2-oxohexanoate. Reaction R13034. No gene is listed for this step.
3. 6-Amino-2-oxohexanoate <=> Delta1-Piperideine-2-carboxylate. 6-Amino-2-oxohexanoate <=> Delta1-Piperideine-2-carboxylate + H2O (R04175). Non-enzymatic.
4. Delta1-Piperideine-2-carboxylate <=> L-Pipecolate. L-Pipecolate + NADP+ <=> Delta1-Piperideine-2-carboxylate + NADPH + H+ (R02203, EC 1.5.1.21). Catalysed by delta1-piperideine-2-carboxylate reductase: V6L78_20930.
5. L-Pipecolate <=> (S)-2,3,4,5-Tetrahydropyridine-2-carboxylate. (S)-2,3,4,5-Tetrahydropyridine-2-carboxylate <=> L-Pipecolate (R08414). Catalysed by L-pipecolate oxidase: V6L78_00630.
6. (S)-2,3,4,5-Tetrahydropyridine-2-carboxylate <=> L-2-Aminoadipate 6-semialdehyde. Reaction R02317. No gene is listed for this step.
7. L-2-Aminoadipate 6-semialdehyde <=> L-2-Aminoadipate (R13037). Catalysed by L-aminoadipate-semialdehyde dehydrogenase: V6L78_00635.
8. L-2-Aminoadipate <=> 2-Oxoadipate. L-2-Aminoadipate + 2-Oxoglutarate <=> 2-Oxoadipate + L-Glutamate (R01939, EC 2.6.1.39). Catalysed by 2-aminoadipate transaminase: V6L78_12800; 2-aminoadipate transaminase: V6L78_08885.
9. 2-Oxoadipate <=> (R)-2-Hydroxyglutarate. 2-Oxoadipate + Oxygen <=> (R)-2-Hydroxyglutarate + CO2 (R13011, EC 1.13.11.93). Catalysed by 2-oxoadipate dioxygenase/decarboxylase: V6L78_16855.
10. (R)-2-Hydroxyglutarate <=> 2-Oxoglutarate. Reaction R13036. No gene is listed for this step.
11. 2-Oxoglutarate <=> Succinate. Reaction R12216. No gene is listed for this step.

NAD biosynthesis, tryptophan => quinolinate => NAD (module M00912, partly present):
1. L-Tryptophan <=> L-Formylkynurenine. L-Tryptophan + Oxygen <=> L-Formylkynurenine (R00678, EC 1.13.11.11). Catalysed by tryptophan 2,3-dioxygenase: kynA (V6L78_08520).
2. L-Formylkynurenine <=> L-Kynurenine. L-Formylkynurenine + H2O <=> Formate + L-Kynurenine (R01959, EC 3.5.1.9). Catalysed by arylformamidase: kynB (V6L78_08515).
3. L-Kynurenine <=> 3-Hydroxy-L-kynurenine. Reaction R01960. No gene is listed for this step.
4. 3-Hydroxy-L-kynurenine <=> 3-Hydroxyanthranilate. 3-Hydroxy-L-kynurenine + H2O <=> 3-Hydroxyanthranilate + L-Alanine (R02668, EC 3.7.1.3). Catalysed by kynureninase: kynU (V6L78_08575).
5. 3-Hydroxyanthranilate <=> 2-Amino-3-carboxymuconate semialdehyde. Reaction R02665. No gene is listed for this step.
6. 2-Amino-3-carboxymuconate semialdehyde <=> Quinolinate. Quinolinate + H2O <=> 2-Amino-3-carboxymuconate semialdehyde (R04293). Non-enzymatic.
7. Quinolinate <=> Nicotinate D-ribonucleotide. Reaction R03348 (nadC), as in step 3 of module M00115.
8. Nicotinate D-ribonucleotide <=> Deamino-NAD+. Reaction R03005 (nadD), as in step 4 of module M00115.
9. Deamino-NAD+ <=> NAD+. Reaction R00189 (nadE), as in step 5 of module M00115.

Formaldehyde assimilation, serine pathway (module M00346, partly present):
1. Glycine <=> L-Serine. Reaction R00945 (glyA), as in step 4 of module M00975.
2. L-Serine <=> Hydroxypyruvate. Reaction R00588. No gene is listed for this step.
3. Hydroxypyruvate <=> D-Glycerate. D-Glycerate + NAD+ <=> Hydroxypyruvate + NADH + H+ (R01388, EC 1.1.1.29, 1.1.1.81). Catalysed by glycerate dehydrogenase: V6L78_22875, V6L78_29990; glyoxylate/hydroxypyruvate/2-ketogluconate reductase: V6L78_29775.
4. D-Glycerate <=> 2-Phospho-D-glycerate. D-Glycerate + ATP <=> 2-Phospho-D-glycerate + ADP (R08572, EC 2.7.1.165). Catalysed by glycerate 2-kinase: V6L78_18550; glycerate 2-kinase: V6L78_25140.
5. 2-Phospho-D-glycerate <=> Phosphoenolpyruvate. Reaction R00658 (eno), as in step 2 of module M00003.
6. Phosphoenolpyruvate <=> Oxaloacetate. Reaction R00345 (ppc), as in step 3 of module M00173.
7. Oxaloacetate <=> (S)-Malate. Reaction R00342. No gene is listed for this step.
8. (S)-Malate <=> L-Malyl-CoA. Reaction R01256. No gene is listed for this step.
9. L-Malyl-CoA <=> Glyoxylate. Reaction R00473. No gene is listed for this step.
10. Glyoxylate <=> Glycine. Reaction R00588. No gene is listed for this step.

Glyoxylate cycle (module M00012, partly present):
1. Acetyl-CoA + Oxaloacetate <=> Citrate. Reaction R00351 (gltA, prpC), as in step 1 of module M00009.
2. Citrate <=> cis-Aconitate. Reaction R01325 (acnB, acnA), as in step 2 of module M00009.
3. cis-Aconitate <=> Isocitrate. Reaction R01900 (acnB, acnA), as in step 2 of module M00009.
4. Isocitrate <=> Glyoxylate. Isocitrate <=> Succinate + Glyoxylate (R00479, EC 4.1.3.1). Catalysed by isocitrate/methylisocitrate lyase: aceA.
5. Acetyl-CoA + Glyoxylate <=> (S)-Malate. (S)-Malate + CoA <=> Acetyl-CoA + H2O + Glyoxylate (R00472, EC 2.3.3.9). Catalysed by malate synthase: V6L78_05890.
6. (S)-Malate <=> Oxaloacetate. Reaction R00342. No gene is listed for this step.

Purine degradation, xanthine => urea (module M00546, partly present):
1. Xanthine <=> Urate. Reaction R02103 (V6L78_07530, V6L78_07525, xdhA, xdhB, V6L78_07520), as in step 7 of module M00958.
2. Urate <=> 5-Hydroxyisourate. Reaction R02106 or R09514. No gene is listed for this step.
3. 5-Hydroxyisourate <=> 5-Hydroxy-2-oxo-4-ureido-2,5-dihydro-1H-imidazole-5-carboxylate. 5-Hydroxyisourate + H2O <=> 5-Hydroxy-2-oxo-4-ureido-2,5-dihydro-1H-imidazole-5-carboxylate (R06601, EC 3.5.2.17). Catalysed by 5-hydroxyisourate hydrolase: uraH (V6L78_02385), uraH (V6L78_12775).
4. 5-Hydroxy-2-oxo-4-ureido-2,5-dihydro-1H-imidazole-5-carboxylate <=> (S)-Allantoin. 5-Hydroxy-2-oxo-4-ureido-2,5-dihydro-1H-imidazole-5-carboxylate <=> (S)-Allantoin + CO2 (R06604, EC 4.1.1.97). Catalysed by 2-oxo-4-hydroxy-4-carboxy-5-ureidoimidazoline decarboxylase: uraD (V6L78_12765).
5. (S)-Allantoin <=> Allantoate. (S)-Allantoin + H2O <=> Allantoate (R02425, EC 3.5.2.5). Catalysed by allantoinase: puuE (V6L78_12770).
6. Allantoate <=> Urea. Allantoate + H2O <=> (S)-Ureidoglycolate + Urea (R02422, EC 3.5.3.4). Catalysed by allantoicase: alc (V6L78_12760).

Und-P-alpha-L-Ara4N biosynthesis, UDP-Glc => UDP-L-Ara4FN => Und-P-alpha-L-Ara4N (module M00761, partly present):
1. UDP-glucose <=> UDP-glucuronate. UDP-glucose + H2O + 2 NAD+ <=> UDP-glucuronate + 2 NADH + 2 H+ (R00286, EC 1.1.1.22). Catalysed by UDPglucose 6-dehydrogenase: V6L78_18770.
2. UDP-glucuronate <=> UDP-L-Ara4O. UDP-glucuronate + NAD+ <=> UDP-L-Ara4O + CO2 + NADH + H+ (R07658, EC 1.1.1.305). Catalysed by UDP-4-amino-4-deoxy-L-arabinose formyltransferase / UDP-glucuronic acid dehydrogenase (UDP-4-keto-hexauronic acid decarboxylating): arnA (V6L78_18795).
3. UDP-L-Ara4O <=> UDP-L-Ara4N. Reaction R07659. No gene is listed for this step.
4. UDP-L-Ara4N <=> UDP-L-Ara4FN. 10-Formyltetrahydrofolate + UDP-L-Ara4N <=> Tetrahydrofolate + UDP-L-Ara4FN (R07660, EC 2.1.2.13). Catalysed by UDP-4-amino-4-deoxy-L-arabinose formyltransferase / UDP-glucuronic acid dehydrogenase (UDP-4-keto-hexauronic acid decarboxylating): arnA.
5. UDP-L-Ara4FN <=> Undecaprenyl phosphate alpha-L-Ara4FN. UDP-L-Ara4FN + di-trans,poly-cis-Undecaprenyl phosphate <=> Undecaprenyl phosphate alpha-L-Ara4FN + UDP (R07661, EC 2.4.2.53). Catalysed by undecaprenyl-phosphate 4-deoxy-4-formamido-L-arabinose transferase: arnC (V6L78_18800).
6. Undecaprenyl phosphate alpha-L-Ara4FN <=> Undecaprenyl phosphate alpha-L-Ara4N. Undecaprenyl phosphate alpha-L-Ara4FN + H2O <=> Undecaprenyl phosphate alpha-L-Ara4N + Formate (R07662, EC 3.5.1.-). Catalysed by undecaprenyl phosphate-alpha-L-ara4FN deformylase: arnD (V6L78_18790).

Trehalose biosynthesis, D-glucose-1P => trehalose (module M00565, partly present):
1. D-Glucose 1-phosphate <=> ADP-glucose. Reaction R00948. No gene is listed for this step.
2. ADP-glucose <=> Amylose. ADP-glucose + Amylose <=> ADP + Amylose (R02421, EC 2.4.1.21). Catalysed by starch synthase: glgA (V6L78_18020).
3. Amylose <=> Starch (R02110, EC 2.4.1.18). Catalysed by 1,4-alpha-glucan branching enzyme: glgB (V6L78_20600).
4. Starch <=> Maltodextrin. Starch + n H2O <=> (n+1) Maltodextrin (R11261, EC 3.2.1.68). Catalysed by isoamylase: glgX (V6L78_17995).
5. Maltodextrin <=> 1-alpha-D-[(1->4)-alpha-D-Glucosyl](n-1)-alpha-D-glucopyranoside (R01824, EC 5.4.99.15). Catalysed by (1->4)-alpha-D-glucan 1-alpha-D-glucosylmutase: V6L78_18005.
6. 1-alpha-D-[(1->4)-alpha-D-Glucosyl](n-1)-alpha-D-glucopyranoside <=> alpha,alpha-Trehalose. 1-alpha-D-[(1->4)-alpha-D-Glucosyl](n-1)-alpha-D-glucopyranoside + H2O <=> alpha,alpha-Trehalose + Maltodextrin (R11256, EC 3.2.1.141). Catalysed by maltooligosyltrehalose trehalohydrolase: treZ (V6L78_18015).

ADP-LDmanHep biosynthesis, sedoheptulose-7P => ADP-LDmanHep (module M00064, partly present):
1. Sedoheptulose 7-phosphate <=> D-glycero-beta-D-manno-Heptose 7-phosphate (R05645, EC 5.3.1.28). Catalysed by D-sedoheptulose 7-phosphate isomerase: V6L78_29945.
2. D-glycero-beta-D-manno-Heptose 7-phosphate <=> D-glycero-beta-D-manno-Heptose 1,7-bisphosphate. ATP + D-glycero-beta-D-manno-Heptose 7-phosphate <=> ADP + D-glycero-beta-D-manno-Heptose 1,7-bisphosphate (R05646, EC 2.7.1.167). Catalysed by D-beta-D-heptose 7-phosphate kinase / D-beta-D-heptose 1-phosphate adenosyltransferase: hldE (V6L78_00970).
3. D-glycero-beta-D-manno-Heptose 1,7-bisphosphate <=> D-glycero-beta-D-manno-Heptose 1-phosphate. D-glycero-beta-D-manno-Heptose 1,7-bisphosphate + H2O <=> D-glycero-beta-D-manno-Heptose 1-phosphate + Orthophosphate (R05647, EC 3.1.3.82). Catalysed by D-glycero-D-manno-heptose 1,7-bisphosphate phosphatase: gmhB (V6L78_03240).
4. D-glycero-beta-D-manno-Heptose 1-phosphate <=> ADP-D-glycero-beta-D-manno-heptose. ATP + D-glycero-beta-D-manno-Heptose 1-phosphate <=> Diphosphate + ADP-D-glycero-beta-D-manno-heptose (R05644, EC 2.7.7.70). Catalysed by D-beta-D-heptose 7-phosphate kinase / D-beta-D-heptose 1-phosphate adenosyltransferase: hldE.
5. ADP-D-glycero-beta-D-manno-heptose <=> ADP-L-glycero-beta-D-manno-heptose. Reaction R05176. No gene is listed for this step.

Pantothenate biosynthesis, valine/L-aspartate => pantothenate (module M00119, partly present):
1. L-Valine <=> 3-Methyl-2-oxobutanoic acid. Reaction R01214 (V6L78_14785), as in step 5 of module M00019.
2. 3-Methyl-2-oxobutanoic acid <=> 2-Dehydropantoate. 5,10-Methylenetetrahydrofolate + 3-Methyl-2-oxobutanoic acid + H2O <=> Tetrahydrofolate + 2-Dehydropantoate (R01226, EC 2.1.2.11). Catalysed by 3-methyl-2-oxobutanoate hydroxymethyltransferase: panB (V6L78_08305), panB (V6L78_13490).
3. 2-Dehydropantoate <=> (R)-Pantoate. (R)-Pantoate + NADP+ <=> 2-Dehydropantoate + NADPH + H+ (R02472, EC 1.1.1.169). Catalysed by 2-dehydropantoate 2-reductase: V6L78_09810, V6L78_25560.
4. New starting compound: L-Aspartate <=> beta-Alanine. Reaction R00489. No gene is listed for this step.
5. (R)-Pantoate + beta-Alanine <=> Pantothenate. ATP + (R)-Pantoate + beta-Alanine <=> AMP + Diphosphate + Pantothenate (R02473, EC 6.3.2.1). Catalysed by pantoate--beta-alanine ligase: panC (V6L78_08300).

CDP-Abe biosynthesis, Glc-1P => CDP-Abe (module M01030, partly present):
1. D-Glucose 1-phosphate <=> CDP-glucose. CTP + D-Glucose 1-phosphate <=> Diphosphate + CDP-glucose (R00956, EC 2.7.7.33). Catalysed by glucose-1-phosphate cytidylyltransferase: rfbF (V6L78_11790).
2. CDP-glucose <=> CDP-4-dehydro-6-deoxy-D-glucose. CDP-glucose <=> CDP-4-dehydro-6-deoxy-D-glucose + H2O (R02426, EC 4.2.1.45). Catalysed by CDP-glucose 4,6-dehydratase: rfbG (V6L78_11805).
3. CDP-4-dehydro-6-deoxy-D-glucose <=> CDP-4-dehydro-3,6-dideoxy-D-glucose. CDP-4-dehydro-3,6-dideoxy-D-glucose + NAD+ + H2O <=> CDP-4-dehydro-6-deoxy-D-glucose + NADH + H+ (R03391, EC 1.17.1.1). Catalysed by CDP-4-dehydro-6-deoxyglucose reductase, E3: V6L78_04535. Alternatively: CDP-4-dehydro-3,6-dideoxy-D-glucose + NADP+ + H2O <=> CDP-4-dehydro-6-deoxy-D-glucose + NADPH + H+ (R03392, EC 1.17.1.1). Catalysed by CDP-4-dehydro-6-deoxyglucose reductase, E3: V6L78_04535.
4. CDP-4-dehydro-3,6-dideoxy-D-glucose <=> CDP-abequose. Reaction R08711. No gene is listed for this step.

GABA (gamma-Aminobutyrate) shunt (module M00027, partly present):
1. L-Glutamate <=> 4-Aminobutanoate. Reaction R00261. No gene is listed for this step.
2. 4-Aminobutanoate <=> Succinate semialdehyde. 4-Aminobutanoate + 2-Oxoglutarate <=> Succinate semialdehyde + L-Glutamate (R01648, EC 2.6.1.19). Catalysed by 4-aminobutyrate aminotransferase / (S)-3-amino-2-methylpropionate transaminase / 5-aminovalerate transaminase: gabT, V6L78_28985; 5-aminovalerate/4-aminobutyrate aminotransferase: gabT.
3. Succinate semialdehyde <=> Succinate. Succinate semialdehyde + NAD+ + H2O <=> Succinate + NADH + H+ (R00713, EC 1.2.1.16, 1.2.1.24). Catalysed by succinate-semialdehyde dehydrogenase / glutarate-semialdehyde dehydrogenase: gabD, V6L78_20065; succinate-semialdehyde dehydrogenase: V6L78_13815. Alternatively: Succinate semialdehyde + NADP+ + H2O <=> Succinate + NADPH + H+ (R00714, EC 1.2.1.16, 1.2.1.79). Catalysed by succinate-semialdehyde dehydrogenase / glutarate-semialdehyde dehydrogenase: gabD, V6L78_20065; succinate-semialdehyde dehydrogenase: V6L78_13815.

C10-C20 isoprenoid biosynthesis, bacteria (module M00364, partly present):
1. Dimethylallyl diphosphate + Isopentenyl diphosphate <=> Geranyl diphosphate. Dimethylallyl diphosphate + Isopentenyl diphosphate <=> Diphosphate + Geranyl diphosphate (R01658, EC 2.5.1.1). Catalysed by geranylgeranyl diphosphate synthase, type II: V6L78_06885.
2. Geranyl diphosphate + Isopentenyl diphosphate <=> trans,trans-Farnesyl diphosphate. Geranyl diphosphate + Isopentenyl diphosphate <=> Diphosphate + trans,trans-Farnesyl diphosphate (R02003, EC 2.5.1.10). Catalysed by geranylgeranyl diphosphate synthase, type II: V6L78_06885.
3. trans,trans-Farnesyl diphosphate + Isopentenyl diphosphate <=> Geranylgeranyl diphosphate. trans,trans-Farnesyl diphosphate + Isopentenyl diphosphate <=> Diphosphate + Geranylgeranyl diphosphate (R02061, EC 2.5.1.29). Catalysed by geranylgeranyl diphosphate synthase, type II: V6L78_06885.

C1-unit interconversion, prokaryotes (module M00140, partly present):
1. Tetrahydrofolate <=> 5,10-Methylenetetrahydrofolate. Reaction R00945 (glyA), as in step 4 of module M00975.
2. 5,10-Methylenetetrahydrofolate <=> 5,10-Methenyltetrahydrofolate. 5,10-Methylenetetrahydrofolate + NADP+ <=> 5,10-Methenyltetrahydrofolate + NADPH (R01220, EC 1.5.1.5). Catalysed by methylenetetrahydrofolate dehydrogenase (NADP+) / methenyltetrahydrofolate cyclohydrolase: folD (V6L78_15025).
3. 5,10-Methenyltetrahydrofolate <=> 10-Formyltetrahydrofolate. 5,10-Methenyltetrahydrofolate + H2O <=> 10-Formyltetrahydrofolate + H+ (R01655, EC 3.5.4.9). Catalysed by methylenetetrahydrofolate dehydrogenase (NADP+) / methenyltetrahydrofolate cyclohydrolase: folD.
4. 10-Formyltetrahydrofolate <=> Tetrahydrofolate. Reaction R00943. No gene is listed for this step.

Isoleucine biosynthesis, pyruvate => 2-oxobutanoate (module M00535, partly present):
1. Pyruvate <=> (R)-2-Methylmalate. Reaction R07399. No gene is listed for this step.
2. (R)-2-Methylmalate <=> 2-Methylmaleate. (R)-2-Methylmalate <=> 2-Methylmaleate + H2O (R03896, EC 4.2.1.35). Catalysed by 3-isopropylmalate/(R)-2-methylmalate dehydratase large subunit: leuC; 3-isopropylmalate/(R)-2-methylmalate dehydratase small subunit: leuD.
3. 2-Methylmaleate <=> D-erythro-3-Methylmalate. 2-Methylmaleate + H2O <=> D-erythro-3-Methylmalate (R03898, EC 4.2.1.35). Catalysed by 3-isopropylmalate/(R)-2-methylmalate dehydratase large subunit: leuC; 3-isopropylmalate/(R)-2-methylmalate dehydratase small subunit: leuD.
4. D-erythro-3-Methylmalate <=> 2-Oxobutanoate. 2-Oxobutanoate + CO2 + NADH + H+ <=> D-erythro-3-Methylmalate + NAD+ (R00994, EC 1.1.1.85). Catalysed by 3-isopropylmalate dehydrogenase: leuB.

Thiamine salvage pathway, HMP/HET => TMP (module M00899, partly present):
1. 5-(2-Hydroxyethyl)-4-methylthiazole <=> 4-Methyl-5-(2-phosphooxyethyl)thiazole. Reaction R04448. No gene is listed for this step.
2. New starting compound: 4-Amino-5-hydroxymethyl-2-methylpyrimidine <=> 4-Amino-2-methyl-5-(phosphooxymethyl)pyrimidine. ATP + 4-Amino-5-hydroxymethyl-2-methylpyrimidine <=> ADP + 4-Amino-2-methyl-5-(phosphooxymethyl)pyrimidine (R03471, EC 2.7.1.49). Catalysed by hydroxymethylpyrimidine/phosphomethylpyrimidine kinase: V6L78_07265.
3. 4-Amino-2-methyl-5-(phosphooxymethyl)pyrimidine <=> 4-Amino-5-hydroxymethyl-2-methylpyrimidine diphosphate. Reaction R04509 (V6L78_07265), as in step 7 of module M00895.
4. 4-Amino-5-hydroxymethyl-2-methylpyrimidine diphosphate + 4-Methyl-5-(2-phosphooxyethyl)thiazole <=> Thiamin monophosphate. 4-Amino-5-hydroxymethyl-2-methylpyrimidine diphosphate + 4-Methyl-5-(2-phosphooxyethyl)thiazole <=> Diphosphate + Thiamin monophosphate (R03223, EC 2.5.1.3). Catalysed by thiamine-phosphate pyrophosphorylase: thiE.

GDP-D-Rha4N biosynthesis, Fru-6P => GDP-D-Rha4N (module M01006, partly present):
1. D-Fructose 6-phosphate <=> D-Mannose 6-phosphate. D-Mannose 6-phosphate <=> D-Fructose 6-phosphate (R00772, EC 5.3.1.8). Catalysed by mannose-1-phosphate guanylyltransferase / mannose-6-phosphate isomerase: V6L78_11735, V6L78_23640, V6L78_29710.
2. D-Mannose 6-phosphate <=> D-Mannose 1-phosphate. Reaction R01818. No gene is listed for this step.
3. D-Mannose 1-phosphate <=> GDP-mannose. GTP + D-Mannose 1-phosphate <=> Diphosphate + GDP-mannose (R00885, EC 2.7.7.13). Catalysed by mannose-1-phosphate guanylyltransferase / mannose-6-phosphate isomerase: V6L78_11735, V6L78_23640, V6L78_29710.
4. GDP-mannose <=> GDP-4-dehydro-6-deoxy-D-mannose. Reaction R00888 (gmd), as in step 1 of module M01018.
5. GDP-4-dehydro-6-deoxy-D-mannose <=> GDP-4-amino-4,6-dideoxy-alpha-D-mannose. Reaction R10460. No gene is listed for this step.

Acylglycerol degradation (module M00098, partly present):
1. Triacylglycerol <=> 1,2-Diacyl-sn-glycerol. Triacylglycerol + H2O <=> 1,2-Diacyl-sn-glycerol + Fatty acid (R02250, EC 3.1.1.3). Catalysed by triacylglycerol lipase: V6L78_00540.
2. 1,2-Diacyl-sn-glycerol <=> 1-Acylglycerol. 1,2-Diacyl-sn-glycerol + H2O <=> 1-Acylglycerol + Fatty acid (R02687, EC 3.1.1.3). Catalysed by triacylglycerol lipase: V6L78_00540.
3. 1-Acylglycerol <=> Glycerol. Reaction R01351. No gene is listed for this step.

Galactose degradation, Leloir pathway, galactose => alpha-D-glucose-1P (module M00632, partly present):
1. D-Galactose <=> alpha-D-Galactose (R10619, EC 5.1.3.3). Catalysed by aldose 1-epimerase: V6L78_22585.
2. alpha-D-Galactose <=> alpha-D-Galactose 1-phosphate. Reaction R01092. No gene is listed for this step.
3. alpha-D-Galactose 1-phosphate + UDP-glucose <=> UDP-alpha-D-galactose + D-Glucose 1-phosphate. Reaction R00955. No gene is listed for this step.
4. UDP-alpha-D-galactose <=> UDP-glucose. UDP-glucose <=> UDP-alpha-D-galactose (R00291, EC 5.1.3.2). Catalysed by UDP-glucose 4-epimerase: V6L78_00965.

Glycogen degradation, glycogen => glucose-6P (module M00855, partly present):
1. Starch <=> D-Glucose 1-phosphate. Starch + Orthophosphate <=> Amylose + D-Glucose 1-phosphate (R02111, EC 2.4.1.1). Catalysed by glycogen phosphorylase: V6L78_01615; 4-alpha-glucanotransferase: malQ (V6L78_18010).
2. D-Glucose 1-phosphate <=> D-Glucose 6-phosphate (R08639, EC 5.4.2.2). Catalysed by phosphoglucomutase: pgm.

GDP-DDmanHep biosynthesis, sedoheptulose-7P => GDP-DDmanHep (module M01028, partly present):
1. Sedoheptulose 7-phosphate <=> D-glycero-alpha-D-manno-Heptose 7-phosphate (R09769, EC 5.3.1.28). Catalysed by D-sedoheptulose 7-phosphate isomerase: V6L78_29945.
2. D-glycero-alpha-D-manno-Heptose 7-phosphate <=> D-glycero-alpha-D-manno-Heptose 1,7-bisphosphate. Reaction R09770. No gene is listed for this step.
3. D-glycero-alpha-D-manno-Heptose 1,7-bisphosphate <=> D-glycero-alpha-D-manno-Heptose 1-phosphate. D-glycero-alpha-D-manno-Heptose 1,7-bisphosphate + H2O <=> D-glycero-alpha-D-manno-Heptose 1-phosphate + Orthophosphate (R09771, EC 3.1.3.83). Catalysed by D-glycero-D-manno-heptose 1,7-bisphosphate phosphatase: gmhB.
4. D-glycero-alpha-D-manno-Heptose 1-phosphate <=> GDP-D-glycero-alpha-D-manno-heptose. Reaction R09772. No gene is listed for this step.

Dimethylsulfoniopropionate (DMSP) degradation, demethylation pathway, DMSP => methanethiol (module M00990, partly present):
1. S,S-Dimethyl-beta-propiothetin <=> 3-(Methylthio)propanoate. Reaction R10333. No gene is listed for this step.
2. 3-(Methylthio)propanoate <=> 3-(Methylthio)propanoyl-CoA. Reaction R10820. No gene is listed for this step.
3. 3-(Methylthio)propanoyl-CoA <=> 3-(Methylthio)acryloyl-CoA. 3-(Methylthio)propanoyl-CoA + Acceptor <=> 3-(Methylthio)acryloyl-CoA + Reduced acceptor (R11130, EC 1.3.99.41). Catalysed by 3-(methylsulfanyl)propanoyl-CoA dehydrogenase: V6L78_05965, V6L78_05975, V6L78_05980.
4. 3-(Methylthio)acryloyl-CoA <=> Methanethiol + Acetaldehyde. 3-(Methylthio)acryloyl-CoA + 2 H2O <=> Acetaldehyde + Methanethiol + CoA + CO2 (R10936, EC 4.2.1.155). Catalysed by (methylthio)acryloyl-CoA hydratase: V6L78_22080.

Further reactions:
(25R)-3alpha,7alpha,12alpha-Trihydroxy-5beta-cholestan-26-oyl-CoA <=> (25S)-3alpha,7alpha,12alpha-Trihydroxy-5beta-cholestan-26-oyl-CoA (R08734, EC 5.1.99.4). Catalysed by alpha-methylacyl-CoA racemase: V6L78_16000.
